iCN652 (dxg-9527/mqc): Propanoate metabolism
Organism: Acinetobacter baumannii AYE
7 reactions and 18 genes.
The model file names no subsystems; reactions are grouped by the subsystem or pathway that their identifiers have in BiGG, VMH, KEGG or MetaCyc, so a group may be only a fragment of its pathway.

- 2-Oxobutanoate + CoA ⇌ Formate + 2 Propanoyl-CoA in the cytosol. FACT, no gene assigned.
- ATP C10H12N5O13P3 + Bicarbonate + Propanoyl-CoA ⇌ ADP C10H12N5O10P2 + H+ + (S)-Methylmalonyl-CoA + Phosphate in the cytosol. Propionyl-CoA carboxylase (EC 6.4.1.3), encoded by ABAYE0480.
- CoA + Propionyladenylate ⇌ AMP C10H12N5O7P + H+ + Propanoyl-CoA in the cytosol. Propionyladenylate:CoA propionyltransferase, encoded by ABAYE0179 or ABAYE1413 or ABAYE3766.
- ATP C10H12N5O13P3 + Propionate (n-C3:0) ⇌ Propionyladenylate + Diphosphate in the cytosol. ATP:propanoate adenyltransferase, encoded by ABAYE0179 or ABAYE1413 or ABAYE3766.
- H+ + Malonyl CoA C24H33N7O19P3S + NADPH → 3-oxopropionyl-CoA + H2O + NADP+ in the cytosol. 3-oxopropionyl-CoA:NAD+ oxidoreductase, no gene assigned.
- 3-oxopropionyl-CoA + H+ + NADPH → 3-Hydroxypropionyl-CoA + NADP+ in the cytosol. 3-hydroxypropionyl-CoA:NADP+ oxidoreductase (EC 1.1.1.-), no gene assigned.
- 3-Hydroxypropionyl-CoA ⇌ H2O + Propenoyl-CoA in the cytosol. 3-Hydroxypropionyl-CoA hydro-lyase (EC 4.2.1.116, 4.2.1.17), encoded by ABAYE0482 or ABAYE0915 or ABAYE2065 or ABAYE2290 or ABAYE2304 or ABAYE2311 or ABAYE2369 or ABAYE2370 or ABAYE2628 or ABAYE2852 or ABAYE3186 or ABAYE3763 or ABAYE3764 or ABAYE3470.